Leucine Biosynthesis (SMP0392648)

Organism: Escherichia coli (strain K12 / MC4100 / BW2952)
Category: Metabolite Pathway / Metabolic
Propagated by homology from SMP0000831

Description:
Leucine biosynthesis involves a five-step conversion process starting with the valine precursor 2-keto-isovalerate interacting with acetyl-CoA and water through a 2-isopropylmalate synthase resulting in Coenzyme A, hydrogen Ion and 2-isopropylmalic acid. The latter compound reacts with isopropylmalate isomerase which dehydrates the compound resulting in a Isopropylmaleate. This compound reacts with water through a isopropylmalate isomerase resulting in 3-isopropylmalate. This compound interacts with a NAD-driven D-malate / 3-isopropylmalate dehydrogenase results in 2-isopropyl-3-oxosuccinate. This compound interacts spontaneously with hydrogen resulting in the release of carbon dioxide and ketoleucine. Ketoleucine interacts in a reversible reaction with L-glutamic acid through a branched-chain amino-acid aminotransferase resulting in Oxoglutaric acid and L-leucine. L-leucine can then be exported outside the cytoplasm through a transporter: L-amino acid efflux transporter. In the final step, ketoleucine can be catalyzed to form L-leucine by branched-chain amino-acid aminotransferase (IlvE) and tyrosine aminotransferase (TryB). L-Glutamic acid can also be transformed into oxoglutaric acid by these two enzymes. Tyrosine aminotransferase can be suppressed by lecuine, and inhibited by 2-keto-isovarlerate and its end product, tyrosine. 2-ketoisocaproate can not be introduced if 2-keto-isovarlerate inhibit TyrB and IlvE is absent.